Glutathione metabolism in Shewanella baltica BA175
Subsystem of Path2Models BMID000000142192, a genome-scale metabolic model of Shewanella baltica BA175. It holds 17 reactions and 27 genes.
The model assigns no subsystems; reactions are grouped by the KEGG pathway of their KEGG reaction, so a group may be only a fragment of its pathway. Arrows are two-way because the pipeline did not curate directions.

1. D-glucose-6-phosphate:NADP+ 1-oxidoreductase (MNXR2456_i), EC 1.1.1.49
   H(+) + 6-O-phosphono-D-glucono-1,5-lactone + NADPH <=> NADP(+) + beta-D-glucose 6-phosphate(2-)  (intracellular)
   Genes: Sbal175_2289
   KEGG R00835, R02736

2. 6-phospho-D-gluconate:NADP+ 2-oxidoreductase (decarboxylating) (MNXR2793_i), EC 1.1.1.-, 1.1.1.44
   CO(2) + D-ribulose 5-phosphate(2-) + NADPH <=> 6-phosphonatooxy-D-gluconate + NADP(+)  (intracellular)
   Genes: Sbal175_1527
   KEGG R01528

3. Isocitrate:NADP+ oxidoreductase (decarboxylating) (MNXR31729_i), EC 1.1.1.42
   CO(2) + 2-oxoglutarate + NADPH <=> NADP(+) + isocitrate(3-)  (intracellular)
   Genes: Sbal175_1903 or Sbal175_2969
   KEGG R00267

4. glutathione:NADP+ oxidoreductase (MNXR2826_i), EC 1.6.4.2, 1.8.1.7
   H(+) + glutathione disulfide(2-) + NADPH <=> NADP(+) + 2 glutathione  (intracellular)
   Genes: Sbal175_4214
   KEGG R00115

5. glutathione:hydrogen-peroxide oxidoreductase (MNXR2828_i), EC 1.11.1.9
   hydrogen peroxide + 2 glutathione <=> glutathione disulfide(2-) + 2 H2O  (intracellular)
   Genes: Sbal175_1323 or Sbal175_2954
   KEGG R00274

6. gamma-L-glutamyl-L-cysteine:glycine ligase (ADP-forming) (MNXR2832_i), EC 6.3.2.3
   H(+) + glutathione + ADP + phosphate <=> glycine + ATP + L-gamma-glutamyl-L-cysteinate(1-)  (intracellular)
   Genes: Sbal175_0842
   KEGG R00497

7. L-glutamate:L-cysteine gamma-ligase (ADP-forming) (MNXR32879_i), EC 6.3.2.2
   H(+) + L-gamma-glutamyl-L-cysteinate(1-) + ADP + phosphate <=> ATP + L-cysteine zwitterion + L-glutamate  (intracellular)
   Genes: Sbal175_3235
   KEGG R00894

8. L-cysteinylglycine dipeptidase (MNXR718_i), EC 3.4.11.1, 3.4.11.2, 3.4.11.23, 3.4.13.-, 3.4.13.18, 3.4.13.3
   H2O + L-cysteinylglycine <=> glycine + L-cysteine zwitterion  (intracellular)
   Genes: Sbal175_1932 or Sbal175_3385 or Sbal175_1243 or Sbal175_3324 or Sbal175_3422 or Sbal175_0877 or Sbal175_1708 or Sbal175_3325
   KEGG R00899

9. R04951 (MNXR15854_i), EC 3.4.11.1, 3.4.11.2, 3.4.11.23, 3.4.13.-
   H2O + R-S-Cysteinylglycine <=> S-alkyl-L-cysteine + glycine  (intracellular)
   Genes: Sbal175_1932 or Sbal175_3385 or Sbal175_1243 or Sbal175_3324 or Sbal175_3422 or Sbal175_0877 or Sbal175_1708 or Sbal175_3325
   KEGG R04951

10. (5-Glutamyl)-peptide:amino-acid 5-glutamyltransferase (MNXR48635_i), EC 2.3.2.2
   H2O + R-S-Glutathione <=> H(+) + R-S-Cysteinylglycine + L-glutamate  (intracellular)
   Genes: Sbal175_1710 or Sbal175_3611
   KEGG R03916

11. glutathione gamma-glutamylaminopeptidase (MNXR31648_i), EC 2.3.2.2, 3.4.11.4, 3.4.19.13
   H2O + glutathione <=> L-cysteinylglycine + L-glutamate  (intracellular)
   Genes: Sbal175_1710 or Sbal175_3611
   KEGG R00494

12. glutathione:L-amino-acid 5-glutamyltransferase (MNXR54737_i), EC 2.3.2.2
   H(+) + an L-amino acid + glutathione <=> 5-L-glutamyl amino acid + L-cysteinylglycine  (intracellular)
   Genes: Sbal175_1710 or Sbal175_3611
   KEGG R01262

13. RX:glutathione R-transferase (MNXR51629_i), EC 2.5.1.18
   hexyl group + R-S-Glutathione <=> glutathione + RX  (intracellular)
   Genes: Sbal175_0005 or Sbal175_2945 or Sbal175_3544 or Sbal175_3616 or Sbal175_4209
   KEGG R03522

14. L-ornithine carboxy-lyase (putrescine-forming) (MNXR3986_i), EC 4.1.1.17
   H(+) + L-ornithinium(1+) <=> putrescine + CO(2)  (intracellular)
   Genes: Sbal175_0325 or Sbal175_0552
   KEGG R00670

15. S-adenosylmethioninamine:putrescine 3-aminopropyltransferase (MNXR4892_i), EC 2.5.1.16
   H(+) + spermidine(3+) + 5'-S-methyl-5'-thioadenosine <=> putrescine + S-adenosylmethioninaminium  (intracellular)
   Genes: Sbal175_0918
   KEGG R01920

16. S-adenosylmethioninamine:spermidine 3-aminopropyltransferase (MNXR4895_i), EC 2.5.1.16, 2.5.1.22
   H(+) + 5'-S-methyl-5'-thioadenosine + spermine(4+) <=> spermidine(3+) + S-adenosylmethioninaminium  (intracellular)
   Genes: Sbal175_0918
   KEGG R02869

17. S-adenosylmethioninamine:cadaverine 3-aminopropyltransferase (MNXR60752_i), EC 2.5.1.16
   H(+) + 5'-S-methyl-5'-thioadenosine + aminopropylcadaverine <=> S-adenosylmethioninaminium + cadaverine  (intracellular)
   Genes: Sbal175_0918
   KEGG R08359

Genes: Sbal175_1527, Sbal175_2289, Sbal175_0918, Sbal175_0325, Sbal175_0552, Sbal175_1932, Sbal175_3385, Sbal175_1243, Sbal175_3324, Sbal175_3422, Sbal175_0877, Sbal175_1708, Sbal175_3325, Sbal175_1710, Sbal175_3611, Sbal175_1323, Sbal175_2954, Sbal175_1903, Sbal175_2969, Sbal175_0842, Sbal175_3235, Sbal175_0005, Sbal175_2945, Sbal175_3544, Sbal175_3616, Sbal175_4209, Sbal175_4214